Pantothenate and CoA biosynthesis in Yarrowia lipolytica
Subsystem of Genome-scale model of Yarrowia lipolytica W29 (yhong075-sketch/iyali26_gem), a genome-scale metabolic model of Yarrowia lipolytica. It holds 12 reactions and 10 genes.

1. 3-methyl-2-oxobutanoate hydroxymethyltransferase (R46), EC 2.1.2.11
   H2O + 3-methyl-2-oxobutanoate + 5,10-methylenetetrahydrofolate -> 2-dehydropantoate + THF  (mitochondria)
   Genes: COBRAProtein48 [YALI1B24638g]

2. acetohydroxy acid isomeroreductase (R76), EC 1.1.1.86
   2 H+_p+1 + 2-acetyllactic acid + NADPH -> (R)-2,3-dihydroxy-3-methylbutanoate + NADP(+)_C21H28N7O17P3  (mitochondria)
   Genes: COBRAProtein74 [YALI1D03952g]

3. dephospho-CoA kinase (R265), EC 2.7.1.24
   ATP + 3'-dephospho-CoA + 2 H+_p+1 -> CoA + ADP  (mitochondria)
   Genes: COBRAProtein273 [YALI1F13202g]

4. ATP:pantothenate 4'-phosphotransferase (R1908), EC 2.7.1.33
   ATP + pantetheine -> ADP + pantetheine 4'-phosphate  (cytoplasm)
   Genes: COBRAProtein550 [YALI1D33780g]

5. pantetheine-phosphate adenylyltransferase (R615), EC 2.7.7.3
   ATP + pantetheine 4'-phosphate -> 2 H+_p+1 + diphosphate + 3'-dephospho-CoA  (cytoplasm)
   Genes: COBRAProtein549 [YALI1D24649g]

6. 2-dehydropantoate 2-reductase (R16), EC 1.1.1.169, 1.1.1.86
   H+_p+1 + NADPH + 2-dehydropantoate -> NADP(+)_C21H28N7O17P3 + (R)-pantoate  (cytoplasm)
   Genes: COBRAProtein21 [YALI1F27761g]

7. pantothenate synthase (R617), EC 6.3.2.1
   (R)-pantoate + ATP + beta-alanine -> AMP + diphosphate + (R)-pantothenate  (cytoplasm)
   Genes: COBRAProtein551 [YALI1B08123g]

8. pantothenate kinase (R616), EC 2.7.1.33
   ATP + (R)-pantothenate -> ADP + (R)-4'-phosphopantothenic acid  (cytoplasm)
   Genes: COBRAProtein550 [YALI1D33780g]

9. phosphopantothenate-cysteine ligase (R647), EC 6.3.2.5
   CTP + L-cysteine + (R)-4'-phosphopantothenic acid -> 3 H+_p+1 + CMP + diphosphate + N-[(R)-4-phosphonopantothenoyl]-L-cysteine  (cytoplasm)
   Genes: COBRAProtein570 [YALI1C09380g]

10. phosphopantothenoylcysteine decarboxylase (R648), EC 4.1.1.36
   3 H+_p+1 + N-[(R)-4-phosphonopantothenoyl]-L-cysteine -> CO2 + pantetheine 4'-phosphate  (cytoplasm)
   Genes: COBRAProtein572 [YALI1E07601g] and COBRAProtein571 [YALI1C08173g]

11. dephospho-CoA kinase (R1092), EC 2.7.1.24
   ATP + 3'-dephospho-CoA + 2 H+_p+1 -> CoA + ADP  (cytoplasm)
   Genes: COBRAProtein273 [YALI1F13202g]

12. ATP:pantothenate 4'-phosphotransferase (R1909), EC 2.7.1.33
   ATP + N-pantothenoylcysteine -> H+_p+1 + ADP + N-[(R)-4-phosphonopantothenoyl]-L-cysteine  (cytoplasm)
   Genes: COBRAProtein550 [YALI1D33780g]